One subsystem of The Consensus Genome-Scale Metabolic Model of Yeast (hongzhonglu/digital_cell_course), a genome-scale metabolic model of Saccharomyces cerevisiae S288C: 6 reactions.

reaction | equation | compartment | EC | gene rule | PMID
H2O transport, cytoplasm-Golgi membrane | H2O [cytoplasm] <-> H2O [Golgi membrane] | several | - | - | -
phosphate transport, cytoplasm-Golgi membrane | phosphate [cytoplasm] <-> phosphate [Golgi membrane] | several | - | - | -
H+ transport, cytoplasm-Golgi membrane | H+ [cytoplasm] <-> H+ [Golgi membrane] | several | - | - | -
carbon dioxide transport, cytoplasm-Golgi membrane | carbon dioxide [cytoplasm] <-> carbon dioxide [Golgi membrane] | several | - | - | -
ATP transport, cytoplasm-Golgi membrane | ATP [cytoplasm] <-> ATP [Golgi membrane] | several | - | - | -
ADP transport, cytoplasm-Golgi membrane | ADP [cytoplasm] <-> ADP [Golgi membrane] | several | - | - | -

Subsystem: Transport [c, gm]